One subsystem of AGORA 1.03 Methylobacterium radiotolerans JCM 2831, a genome-scale metabolic model of Methylobacterium radiotolerans JCM 2831: 3 reactions and 9 genes.

1. Superoxide Dismutase, EC 1.15.1.1
   2 proton + 2 superoxide => Hydrogen peroxide + O2  (cytosol)
   Genes: g.1428.peg.3846 or g.1428.peg.3995

2. hydrogen peroxide reductase (thioredoxin), EC 1.11.1.15, 1.11.1.16
   Hydrogen peroxide + Reduced thioredoxin => 2 Water + Oxidized thioredoxin  (cytosol)
   Genes: g.1428.peg.2543

3. Hydrogen-Peroxide:Hydrogen-Peroxide Oxidoreductase Ec:1.11.1.6
   2 Hydrogen peroxide => 2 Water + O2  (cytosol)
   Genes: (g.1428.peg.5156 or g.1428.peg.1725 or g.1428.peg.4795 or g.1428.peg.6088 or g.1428.peg.3598 or g.1428.peg.5302) or (g.1428.peg.5156 or g.1428.peg.1725 or g.1428.peg.4795 or g.1428.peg.3598 or g.1428.peg.6088 or g.1428.peg.5302)

Subsystem: ROS detoxification